One subsystem of ModelinRefCondition_uagmda_c (bgoli/cbmpy-dev), a genome-scale metabolic model of an organism or community that the file does not name: 19 reactions.
The model file names no subsystems; reactions are grouped by the subsystem or pathway that their identifiers have in BiGG, VMH, KEGG or MetaCyc, so a group may be only a fragment of its pathway.

1. UDPglucose--hexose-1-phosphate uridylyltransferase, EC 2.7.7.12
   alpha-D-Galactose 1-phosphate + UDPglucose <=> UDPgalactose + D-Glucose 1-phosphate  (cytosol)

2. phosphoglucomutase, EC 5.4.2.2, 5.4.2.5, 5.4.2.8
   D-Glucose 1-phosphate <=> D-Glucose 6-phosphate  (cytosol)

3. UDPglucose 4-epimerase, EC 5.1.3.2
   UDPglucose <=> UDPgalactose  (cytosol)

4. lacaldehyde reductase (S-propane-1,2-diol forming), EC 1.1.1.77
   H+ + NADH + L-Lactaldehyde <=> NAD+ + (S)-Propane-1,2-diol  (cytosol)

5. D-fructokinase // D-fructose(D-mannose)kinase // fructokinase // fructokinase (phosphorylating), EC 2.7.1.1, 2.7.1.4
   ATP + D-Fructose => ADP + H+ + D-Fructose 6-phosphate  (cytosol)

6. mannose-6-phosphate isomerase, EC 5.3.1.8
   D-Mannose 6-phosphate <=> D-Fructose 6-phosphate  (cytosol)

7. phosphopentomutase, EC 5.4.2, 5.4.2.2, 5.4.2.7
   alpha-D-Ribose 1-phosphate <=> alpha-D-Ribose 5-phosphate  (cytosol)

8. Phosphoglycolate phosphatase, EC 3.1.3.18
   H2O + 2-Phosphoglycolate => Phosphate + Glycolate  (cytosol)

9. phosphomannomutase, EC 5.4.2.8
   D-Mannose 1-phosphate <=> D-Mannose 6-phosphate  (cytosol)

10. Deoxyribokinase, EC 2.7.1.15
   ATP + Deoxyribose => ADP + H+ + 2-Deoxy-D-ribose 5-phosphate  (cytosol)

11. deoxyribose-phosphate aldolase, EC 4.1.2.4
   2-Deoxy-D-ribose 5-phosphate => Acetaldehyde + Glyceraldehyde 3-phosphate  (cytosol)

12. alcohol dehydrogenase (glycerol), EC 1.1.1.21, 1.1.1.72
   H+ + NADH + D-Glyceraldehyde <=> NAD+ + Glycerol  (cytosol)

13. Glycerol dehydrogenase, EC 1.1.1.6
   NAD+ + Glycerol => H+ + NADH + Dihydroxyacetone  (cytosol)

14. glycerol kinase, EC 2.7.1.30
   ATP + Glycerol => ADP + H+ + Glycerol 3-phosphate  (cytosol)

15. glycerol-3-phosphate dehydrogenase (NAD), EC 1.1.1.94
   NAD+ + Glycerol 3-phosphate <=> H+ + NADH + Dihydroxyacetone phosphate  (cytosol)

16. Phosphofructokinase (2), EC 2.7.1.11, 2.7.1.144, 2.7.1.56
   ATP + D-Tagatose 6-phosphate => ADP + H+ + D-Tagatose 1,6-biphosphate  (cytosol)

17. Cytidine hydrolase, EC 3.2.2.3, 3.2.2.8
   H2O + Cytidine => Cytosine + D-Ribose  (cytosol)

18. ribokinase, EC 2.7.1.15
   ATP + D-Ribose => ADP + H+ + alpha-D-Ribose 5-phosphate  (cytosol)

19. tartronate semialdehyde reductase, EC 1.1.1, 1.1.1.60
   H+ + NADH + 2-Hydroxy-3-oxopropanoate <=> NAD+ + (R)-Glycerate  (cytosol)

Subsystem: Alternate Carbon Metabolism